Nucleotide salvage pathway in Salmonella enterica subsp enterica serovar Newport str SH111077
Subsystem of AGORA2 Salmonella enterica subsp enterica serovar Newport str SH111077, a genome-scale metabolic model of Salmonella enterica subsp enterica serovar Newport str SH111077, version 2.01. It holds 4 reactions and 6 genes.

1. Adenine Phosphoribosyltransferase, EC 2.4.2.7, 2.4.2.8
   Adenine + 5-Phospho-alpha-D-ribose 1-diphosphate -> AMP + Diphosphate  (cytosol)
   Genes: G206_RS36775 or WP_000127351.1

2. Guanine Phosphoribosyltransferase, EC 2.4.2.22, 2.4.2.7, 2.4.2.8
   Guanine + 5-Phospho-alpha-D-ribose 1-diphosphate -> GMP + Diphosphate  (cytosol)
   Genes: G206_RS42775 or G206_RS35965

3. Hypoxanthine Phosphoribosyltransferase (Hypoxanthine), EC 2.4.2.8
   Hypoxanthine + 5-Phospho-alpha-D-ribose 1-diphosphate -> IMP + Diphosphate  (cytosol)
   Genes: G206_RS42775

4. uracil phosphoribosyltransferase, EC 2.4.2.9
   5-Phospho-alpha-D-ribose 1-diphosphate + uracil -> Diphosphate + UMP  (cytosol)
   Genes: (WP_000706208.1 or G206_RS37290) and unknown gene